AGORA2 Cutibacterium acnes HL045PA1: genome-scale metabolic model of Cutibacterium acnes HL045PA1 (version 2.01)
AGORA2 reconstructs the metabolism of human-associated microbes: drafts from KBase/ModelSEED refined with the DEMETER pipeline (Heinken et al. 2023, PMID 36658342).

The model has 2341 reactions, 2121 metabolites and 1129 genes. Metabolites by compartment: cytosol 1658, extracellular space 463.

Subsystems (reactions, genes):
- Exchange/demand reaction: 482, 112
- Transport, extracellular: 462, 122
- Drug metabolism: 171, 2
- Glycerophospholipid metabolism: 159, 67
- Fatty acid synthesis: 117, 10
- Nucleotide interconversion: 72, 47
- Cell wall biosynthesis: 51, 26
- Glycolysis/gluconeogenesis: 34, 54
- Valine, leucine, and isoleucine metabolism: 31, 25
- Xenobiotics metabolism: 31, 27
- Folate metabolism: 30, 31
- Vitamin B12 metabolism: 28, 29
- Arginine and proline metabolism: 26, 30
- Reactions with no subsystem: 23, 54
- Pentose phosphate pathway: 22, 30
- Citric acid cycle: 21, 25
- Pyruvate metabolism: 21, 27
- Ubiquinone and other terpenoid-quinone biosynthesis: 20, 9
- Fructose and mannose metabolism: 19, 48
- Histidine metabolism: 19, 23
- Pentose and glucuronate interconversions: 18, 27
- Peptide metabolism: 18, 5
- Terpenoid backbone biosynthesis: 18, 16
- Methionine and cysteine metabolism: 17, 20
- Flavonoid, isoflavonoid, and polyphenol metabolism: 17, 18
- Glycine, serine, alanine, and threonine metabolism: 17, 26
- NAD metabolism: 17, 24
- Pyrimidine catabolism: 16, 18
- Aminosugar metabolism: 15, 23
- Starch and sucrose metabolism: 15, 22
- Thiamine metabolism: 14, 23
- Lysine metabolism: 13, 16
- Purine catabolism: 13, 15
- Miscellaneous: 13, 20
- Vitamin B2 metabolism: 13, 13
- Alanine and aspartate metabolism: 12, 15
- Propanoate metabolism: 11, 18
- Purine synthesis: 11, 12
- Phenylalanine metabolism: 11, 18
- CoA synthesis: 10, 11
- Tyrosine metabolism: 10, 20
- Vitamin B6 metabolism: 10, 13
- Tryptophan metabolism: 10, 13
- Pyrimidine synthesis: 10, 12
- Heme synthesis: 10, 11
- Inositol phosphate metabolism: 9, 14
- Urea cycle: 9, 10
- Sphingolipid metabolism: 8, 5
- Galactose metabolism: 8, 13
- Glutamate metabolism: 8, 12
- Glyoxylate and dicarboxylate metabolism: 6, 5
- Beta-alanine metabolism: 6, 8
- Sulfur metabolism: 6, 9
- Biotin metabolism: 5, 5
- Glutathione metabolism: 5, 9
- N-glycan degradation: 5, 6
- Unassigned: 5, 22
- Nucleotide salvage pathway: 4, 7
- Others: 4, 14
- Phenylpropanoid biosynthesis: 4, 2
- Cholesterol metabolism: 4, 3
- Squalene and cholesterol synthesis: 4, 6
- Zeatin biosynthesis: 3, 3
- Fatty acid oxidation: 3, 4
- Nucleotide sugar metabolism: 3, 5
- Bile acid metabolism: 3, 2
- Methane metabolism: 3, 2
- Lipopolysaccharide biosynthesis: 3, 4
- Isoquinoline alkaloid biosynthesis: 3, 4
- Plant polysaccharide degradation: 2, 2
- Butanoate metabolism: 2, 1
- Atrazine degradation: 2, 2
- Oxidative phosphorylation: 2, 6
- Cyanoamino acid metabolism: 2, 5
- tRNA Charging: 2, 3
- Tetrahydrobiopterin metabolism: 2, 2
- Limonene and pinene degradation: 2, 2
- Vitamin A metabolism: 2, 7
- ROS detoxification: 2, 6
- Carbon fixation pathways in prokaryotes: 1, 1
- Aminobenzoate degradation: 1, 4
- Polycyclic aromatic hydrocarbon degradation: 1, 1
- Ether lipid metabolism: 1, 1
- Stilbene, coumarine and lignin synthesis: 1, 2
- C5-branched dibasic acid metabolism: 1, 2
- Benzoate degradation: 1, 1
- Toluene degradation: 1, 1
- Nicotine degradation: 1, 1
- Steroid metabolism: 1, 3
- Alkaloid synthesis: 1, 1
- Heparan sulfate degradation: 1, 1
- Geraniol degradation: 1, 2
- Glycosphingolipid metabolism: 1, 2
- Ascorbate and aldarate metabolism: 1, 2
- Histone phosphorylation: 1, 2
- Nitrogen metabolism: 1, 1
- Oxalate metabolism: 1, 2
- Carbon fixation in photosynthetic organisms: 1, 1
- Taurine and hypotaurine metabolism: 1, 2
- CoA catabolism: 1, 1
- Bile acid synthesis: 1, 6